model_modified (SysBioChalmers/EnzymeConstrained_humanModels): Serotonin and melatonin biosynthesis
Organism: Homo sapiens
6 reactions and 11 genes.

- O2 + tetrahydrobiopterin + tryptophan → 4alpha-hydroxytetrahydrobiopterin + 5-hydroxy-L-tryptophan in the cytosol. HMR_4537 (EC 1.14.16.4), encoded by TPH1.
- 6-hydroxymelatonin + H+ ⇌ hydroxide + melatonin in the cytosol. HMR_4548 (EC 1.14.14.1), encoded by CYP1B1. PMID 12044950.
- 5-hydroxyindoleacetaldehyde + H2O + NAD+ → 5-hydroxyindoleacetate + 2 H+ + NADH in the cytosol. HMR_4559 (EC 1.2.1.3), encoded by ALDH3A2 or ALDH2 or ALDH1B1 or ALDH9A1. PMID 8155713, 8605195.
- 5-hydroxyindoleacetaldehyde + H2O + O2 → 5-hydroxyindoleacetate + H+ + H2O2 in the cytosol. HMR_4560 (EC 1.2.3.1), encoded by AOX1. PMID 11569919, 16143537.
- 5-hydroxyindoleacetaldehyde + H+ + NADPH ⇌ 5-hydroxytryptophol + NADP+ in the cytosol. HMR_4561 (EC 1.1.1.1), encoded by ADH5. PMID 10336614.
- 5-hydroxytryptophol + SAM → 5-methoxytryptophol + H+ + SAH in the cytosol. HMR_4563 (EC 2.1.1.6), encoded by COMT or LRRC51 or TOMT. PMID 7743212, 11821057.